# Phosphatidylethanolamine Biosynthesis PE(16:0/PGE2) (SMP0127222, PW128841)

Organism: Homo sapiens
Category: Metabolite Pathway / Metabolic

## Summary
Phosphatidylethanolamines (PE) are a class of phospholipids that incorporate a phosphoric acid headgroup into a diacylglycerol backbone. They are the second most abundant phospholipid in eukaryotic cell membranes, and contrary to phosphatidylcholine, it is concentrated with phosphatidylserine in the cell membrane's inner leaflet. In Homo sapiens, there exist two phosphatidylethanolamine biosynthesis pathways. In the visualization, all enzymes that are dark green in colour are membrane-localized. The first pathway synthesizes phosphatidylethanolamine from ethanolamine via the Kennedy pathway. First, the cytosol-localized enzyme choline/ethanolamine kinase catalyzes the conversion of choline into phosphocholine. Second, choline-phosphate cytidylyltransferase, localized to the endoplasmic reticulum membrane, catalyzes the conversion of phosphocholine to CDP-choline. Last, choline/ethanolaminephosphotransferase catalyzes phosphatidylcholine biosynthesis from CDP-choline. It requires either magnesium or manganese ions as cofactors. Phosphatidylethanolamine is also synthesized from phosphatidylserine at the mitochondrial inner membrane by phosphatidylserine decarboxylase. Phosphatidylserine, itself, is synthesized using a base-exchange reaction with phosphatidylcholine. This reaction is catalyzed by phosphatidylserine synthase which is located in the endoplasmic reticulum membrane.

## Reactions among these elements
1. Ethanolamine + Adenosine triphosphate => O-Phosphoethanolamine + Adenosine diphosphate + Hydrogen Ion; catalyst: Choline/ethanolamine kinase (CHKA)
2. Cytidine triphosphate + O-Phosphoethanolamine => Pyrophosphate + CDP-ethanolamine; catalyst: Ethanolamine-phosphate cytidylyltransferase (PCYT2)

## Proteins
Choline/ethanolamine kinase (CHKB, Q9Y259); Ethanolamine-phosphate cytidylyltransferase (PCYT2, Q99447); PhosphatidylSerine SYnthase; Choline/EthanolaminePhosphoTransferase

## Genes in the diagram
CHKA, PTDSS1, PISD, CEPT1

## Metabolites
Adenosine diphosphate; Adenosine triphosphate; Carbon dioxide; CDP-ethanolamine; Choline; Cytidine monophosphate; Cytidine triphosphate; Ethanolamine; Hydrogen Ion; L-Serine; O-Phosphoethanolamine; Phosphatidylcholine; Pyrophosphate

## References
PMID 22791820, PMID 10893425, PMID 19915674, PMID 1618328, PMID 16554811, PMID 15489334, PMID 9083101, PMID 14702039